A KEGG organism pathway
Organism: Weeksella virosa (Prokaryotes > Bacteria > Bacteroidota > Weeksella)
Derived from the reference map by orthology, which does not show that the pathway is active here.

## Reactions
* Sulfite => Hydrogen sulfide. Hydrogen sulfide + 3 NADP+ + 3 H2O <=> Sulfite + 3 NADPH + 3 H+ (R00858, EC 1.8.1.2). Catalysed by sulfite reductase (NADPH) flavoprotein alpha-component: Weevi_0320.
* Hydrogen sulfide => L-Cysteine. O-Acetyl-L-serine + Hydrogen sulfide <=> L-Cysteine + Acetate (R00897, EC 2.5.1.47). Catalysed by cysteine synthase: Weevi_1308.

## Other genes on the map
* Weevi_0873: TQO small subunit DoxD domain-containing protein [K05908; EC 1.8.5.2]

This pathway is Sulfur cycle - Weeksella virosa.
KEGG pathway wvi01320
Class: Pathway map

## Modules complete in this genome
* Cysteine biosynthesis, serine => cysteine (M00021)
